Arginine and proline metabolism in Leuconostoc carnosum (strain JB16)
Subsystem of Path2Models BMID000000142592, a genome-scale metabolic model of Leuconostoc carnosum (strain JB16). It holds 21 reactions and 12 genes.
The model assigns no subsystems; reactions are grouped by the KEGG pathway of their KEGG reaction, so a group may be only a fragment of its pathway. Arrows are two-way because the pipeline did not curate directions.

- L-argininium(1+) + fumarate(2-) ⇌ (N(omega)-L-arginino)succinate(1-) in the intracellular. 2-(Nomega-L-arginino)succinate arginine-lyase (fumarate-forming) (EC 4.3.2.1), encoded by C270_02795.
- H(+) + diphosphate(3-) + AMP + (N(omega)-L-arginino)succinate(1-) ⇌ L-citrulline zwitterion + ATP + L-aspartate(1-) in the intracellular. L-Citrulline:L-aspartate ligase (AMP-forming) (EC 6.3.4.5), encoded by C270_02790.
- H(+) + L-citrulline zwitterion + phosphate ⇌ L-ornithinium(1+) + carbamoyl phosphate(2-) in the intracellular. Carbamoyl-phosphate:L-ornithine carbamoyltransferase (EC 2.1.3.3), encoded by C270_02800.
- H2O + N(2)-acetyl-L-ornithine zwitterion ⇌ L-ornithinium(1+) + acetate in the intracellular. N2-Acetyl-L-ornithine amidohydrolase (EC 3.5.1.14, 3.5.1.16), encoded by C270_04130 or C270_07335.
- L-ornithinium(1+) + N-acetyl-L-glutamate(2-) ⇌ N(2)-acetyl-L-ornithine zwitterion + L-glutamate in the intracellular. N2-Acetyl-L-ornithine:L-glutamate N-acetyltransferase (EC 2.3.1.35), encoded by C270_07335 or C270_04130.
- H(+) + L-glutamine zwitterion + ADP + phosphate ⇌ NH4(+) + ATP + L-glutamate in the intracellular. L-Glutamate:ammonia ligase (ADP-forming) (EC 6.3.1.2), encoded by C270_03055.
- H(+) + CoA + N-acetyl-L-glutamate(2-) ⇌ acetyl-CoA(4-) + L-glutamate in the intracellular. acetyl-CoA:L-glutamate N-acetyltransferase (EC 2.1.4.1, 2.3.1.1), encoded by C270_07335.
- H(+) + N-acetylputrescinium + CoA ⇌ putrescine + acetyl-CoA(4-) in the intracellular. acetyl-CoA:putrescine N-acetyltransferase (EC 2.3.1.57), encoded by C270_02020.
- putrescine + acetate ⇌ N-acetylputrescinium + H2O in the intracellular. N-Acetylputrescine acetylhydrolase (EC 3.5.1.62), encoded by C270_02020.
- ATP + L-glutamate ⇌ L-gamma-glutamyl phosphate(2-) + ADP in the intracellular. ATP:L-glutamate 5-phosphotransferase (EC 2.7.2.11), encoded by C270_06560.
- H(+) + L-gamma-glutamyl phosphate(2-) + NADPH ⇌ L-glutamic 5-semialdehyde zwitterion + NADP(+) + phosphate in the intracellular. L-glutamate-5-semialdehyde:NADP+ 5-oxidoreductase (phosphorylating) (EC 1.2.1.41), encoded by C270_06555.
- H(+) + N-acetyl-L-gamma-glutamyl phosphate(3-) + NADPH ⇌ 2-acetamido-5-oxopentanoate + NADP(+) + phosphate in the intracellular. N-acetyl-L-glutamate-5-semialdehyde:NADP+ 5-oxidoreductase (phosphrylating) (EC 1.2.1.38), encoded by C270_07330.
- 2 H(+) + (S)-1-pyrroline-5-carboxylate + NADPH ⇌ L-proline + NADP(+) in the intracellular. L-Proline:NADP+ 5-oxidoreductase (EC 1.5.1.2), encoded by C270_01200.
- H(+) + H(+) + NADPH + 1-pyrroline-3-hydroxy-5-carboxylate ⇌ NADP(+) + trans-4-hydroxy-L-proline zwitterion in the intracellular. trans-4-Hydroxy-L-proline:NADP+ 5-oxidoreductase (EC 1.5.1.12, 1.5.1.2), encoded by C270_01200.
- H(+) + H(+) + NADH(2-) + 1-pyrroline-3-hydroxy-5-carboxylate ⇌ NAD(+) + trans-4-hydroxy-L-proline zwitterion in the intracellular. trans-4-Hydroxy-L-proline:NAD+ 5-oxidoreductase (EC 1.5.1.12, 1.5.1.2), encoded by C270_01200.
- H(+) + FADH2 + 1-pyrroline-3-hydroxy-5-carboxylate ⇌ trans-4-hydroxy-L-proline zwitterion + FAD in the intracellular. trans-4-Hydroxy-L-proline:(acceptor) oxidoreductase (EC 1.5.-.-, 1.5.1.12, 1.5.99.8), encoded by C270_01200.
- H(+) + H(+) + NADH(2-) + (S)-1-pyrroline-5-carboxylate ⇌ L-proline + NAD(+) in the intracellular. L-Proline:NAD+ 5-oxidoreductase (EC 1.5.1.2, 1.5.99.8), encoded by C270_01200.
- H(+) + AH2 + (S)-1-pyrroline-5-carboxylate ⇌ L-proline + an oxidized electron acceptor in the intracellular. L-proline:(acceptor) oxidoreductase (EC 1.5.99.8), encoded by C270_01200.
- H2O + L-glutamine zwitterion ⇌ NH4(+) + L-glutamate in the intracellular. L-Glutamine amidohydrolase (EC 1.4.1.13, 1.4.7.1, 3.5.1.2, 3.5.1.38, 4.3.3.6, 6.3.5.4, 6.3.5.5), encoded by C270_03055.
- H2O + N-acetyl-L-citrullinate ⇌ L-citrulline zwitterion + acetate in the intracellular. N-acetyl-L-citrulline amidohydrolase (EC 3.5.1.16, 3.5.1.-), encoded by C270_04130.
- ATP + N-acetyl-L-glutamate(2-) ⇌ N-acetyl-L-gamma-glutamyl phosphate(3-) + ADP in the intracellular. ATP:N-acetyl-L-glutamate 5-phosphotransferase (EC 2.7.2.8), encoded by C270_07340.

Genes: C270_02790, C270_02795, C270_03055, C270_02800, C270_07335, C270_07340, C270_07330, C270_04130, C270_01200, C270_06560, C270_06555, C270_02020